De Novo Triacylglycerol Biosynthesis TG(18:3(6Z,9Z,12Z)/22:1(13Z)/22:2(13Z,16Z)) (SMP0075786, PW076802)

Organism: Bos taurus
Category: Metabolic
Propagated by homology from PW025444

Summary:
A triglyceride (TG, triacylglycerol, TAG, or triacylglyceride) is an ester derived from glycerol and three fatty acids. Triglycerides are the main constituents of body fat in humans and other animals, as well as vegetable fat. They are also present in the blood to enable the bidirectional transference of adipose fat and blood glucose from the liver, and are a major component of human skin oils (Wikipedia). De novo biosynthesis of triglycerides is also known as the phosphatidic acid pathway, and it is mainly associated with the liver and adipose tissue. All membrane-localized enzymes are coloured dark green in the image. First, dihydroxyacetone phosphate (or glycerone phosphate) from glycolysis is used by the cytosolic enzyme glycerol-3-phosphate dehydrogenase [NAD(+)] to synthesize sn-glycerol 3-phosphate. Second, the mitochondrial outer membrane enzyme glycerol-3-phosphate acyltransferase esterifies an acyl-group to the sn-1 position of sn-glycerol 3-phosphate to form 1-acyl-sn-glycerol 3-phosphate (lysophosphatidic acid or LPA). The next three steps are localized to the endoplasmic reticulum membrane. The enzyme 1-acyl-sn-glycerol-3-phosphate acyltransferase converts LPA into phosphatidic acid (1,2-diacyl-sn-glycerol 3-phosphate) by esterifying an acyl-group to the sn-2 position of the glycerol backbone. Next, magnesium-dependent phosphatidate phosphatase catalyzes the conversion of phosphatidic acid into diacylglycerol. Last, the enzyme diacylglycerol O-acyltransferase synthesizes triacylglycerol from diacylglycerol and a fatty acyl-CoA.

Proteins:
Glycerol-3-phosphate dehydrogenase [NAD(+)], cytoplasmic (GPD1, Q5EA88); Dihydroxyacetone phosphate acyltransferase (GNPAT, A4IF87); Lipin 1 (LPIN1, E1BPE8); Diacylglycerol O-acyltransferase 1 (DGAT1, Q8MK44); 1-acyl-sn-glycerol-3-phosphate acyltransferase alpha (AGPAT1, Q95JH2)

Metabolites:
Coenzyme A; DG(18:3(6Z,9Z,12Z)/22:1(13Z)/0:0); Dihydroxyacetone phosphate; Docosadienoyl-CoA; Erucoyl-CoA; Glycerol 3-phosphate; Hydrogen Ion; LPA(18:3(6Z,9Z,12Z)/0:0); NAD; NADH; PA(18:3(6Z,9Z,12Z)/22:1(13Z)); Phosphate; TG(18:3(6Z,9Z,12Z)/22:1(13Z)/22:2(13Z,16Z)); Water; gamma-Linolenoyl-CoA

Steps:
1. NADH + Dihydroxyacetone phosphate + Hydrogen Ion => NAD + Glycerol 3-phosphate; catalyst: Glycerol-3-phosphate dehydrogenase [NAD(+)], cytoplasmic (GPD1)
2. gamma-Linolenoyl-CoA + Glycerol 3-phosphate => Coenzyme A + LPA(18:3(6Z,9Z,12Z)/0:0); catalyst: Dihydroxyacetone phosphate acyltransferase (GNPAT)
3. Transport: LPA(18:3(6Z,9Z,12Z)/0:0) [Mitochondrial Outer Membrane] => LPA(18:3(6Z,9Z,12Z)/0:0) [Endoplasmic Reticulum Membrane]
4. LPA(18:3(6Z,9Z,12Z)/0:0) + Erucoyl-CoA => Coenzyme A + PA(18:3(6Z,9Z,12Z)/22:1(13Z)); catalyst: 1-acyl-sn-glycerol-3-phosphate acyltransferase alpha (AGPAT1)
5. Water + PA(18:3(6Z,9Z,12Z)/22:1(13Z)) => DG(18:3(6Z,9Z,12Z)/22:1(13Z)/0:0) + Phosphate; catalyst: Lipin 1 (LPIN1)
6. DG(18:3(6Z,9Z,12Z)/22:1(13Z)/0:0) + Docosadienoyl-CoA => Coenzyme A + TG(18:3(6Z,9Z,12Z)/22:1(13Z)/22:2(13Z,16Z)); catalyst: Diacylglycerol O-acyltransferase 1 (DGAT1)

Linked pathways:
Glycolysis via Dihydroxyacetone phosphate